putrescine degradation I in an organism or community that the file does not name
Subsystem of MGYG000316505.gff (ParkinsonLab/ChickenGIT_modeling), a genome-scale metabolic model of an organism or community that the file does not name. It holds 3 reactions and 3 genes.

reaction | equation | compartment | EC | gene rule | PMID
rxn00653_c0: 3-aminopropanal:NAD+ oxidoreductase | 2 H+ + NADH + beta-Alanine <=> H2O + NAD + 3-Aminopropanal | cytosol | 1.2.1.3, 1.1.1.70 | MGYG000316505_12_25449_26753 or MGYG000316505_7_53212_51797 | -
rxn01851_c0: 4-aminobutanal:NAD+ 1-oxidoreductase | H2O + NAD + 4-Aminobutanal => 2 H+ + NADH + GABA | cytosol | 1.2.1.3, 1.1.1.70 | MGYG000316505_12_25449_26753 or MGYG000316505_7_53212_51797 | -
rxn13788_c0: 1-pyrroline dehydrogenase | 2 H2O + NAD + 1-Pyrroline => 2 H+ + NADH + GABA | cytosol | 1.2.1.19, 1.5.1.35 | MGYG000316505_7_53260_51785 | -